AGORA2 Escherichia coli CUMT8: Vitamin B6 metabolism
Organism: Escherichia coli CUMT8
15 reactions and 18 genes.

1. Erythrose 4-phosphate dehydrogenase, EC 1.2.1.72
   D-Erythrose 4-phosphate + H2O + NAD+ ⇌ 4-Phospho-D-erythronate + 2 H+ + NADH  (cytosol)
   Genes: 752790.3.3796.peg

2. Erythronate 4-phosphate (4per) dehydrogenase, EC 1.1.1.290
   4-Phospho-D-erythronate + NAD+ ⇌ H+ + NADH + 2-Oxo-3-hydroxy-4-phosphobutanoate  (cytosol)
   Genes: 752790.3.2864_3.peg

3. O-Phospho-4-hydroxy-L-threonine:2-oxoglutarate aminotransferase, EC 2.6.1.52
   L-glutamate + 2-Oxo-3-hydroxy-4-phosphobutanoate ⇌ 2-Oxoglutarate + O-Phospho-4-hydroxy-L-threonine  (cytosol)
   Genes: 752790.3.4262.peg

4. 4-Hydroxy-L-threonine synthase, EC 4.2.3.1
   H2O + O-Phospho-4-hydroxy-L-threonine → 4-Hydroxy-L-threonine + phosphate  (cytosol)
   Genes: ECMT8_RS04930 or WP_000781063.1

5. NAD-dependent threonine 4-phosphate dehydrogenase, EC 1.1.1.262
   NAD+ + O-Phospho-4-hydroxy-L-threonine ⇌ 2-Amino-3-oxo-4-phosphonooxybutyrate + H+ + NADH  (cytosol)
   Genes: 752790.3.3606_6.peg

6. 4-hydroxythreonine-4-phosphate dehydrogenase, EC 1.1.1.262
   2-Amino-3-oxo-4-phosphonooxybutyrate + H+ → 3-Amino-2-oxopropyl phosphate + CO2  (cytosol)
   Genes: ECMT8_RS04705

7. pyridoxine 5-phosphate synthase, EC 2.6.99.2
   3-Amino-2-oxopropyl phosphate + 1-deoxy-D-xylulose 5-phosphate → 2 H2O + H+ + Pyridoxine 5-phosphate + phosphate  (cytosol)
   Genes: 752790.3.3135.peg

8. Pyridoxine 5-Phosphate Oxidase, EC 1.4.3.5
   O2 + Pyridoxine 5-phosphate → Hydrogen peroxide + Pyridoxal 5-phosphate  (cytosol)
   Genes: 752790.3.2169.peg

9. Pyridoxal 5-Phosphate Phosphatase, EC 3.1.3.74
   H2O + Pyridoxal 5-phosphate → phosphate + Pyridoxal  (cytosol)
   Genes: 752790.3.4492_16.peg

10. Pyridoxal Kinase, EC 2.7.1.35
   ATP + Pyridoxal → ADP + H+ + Pyridoxal 5-phosphate  (cytosol)
   Genes: 752790.3.2167_11.peg or 752790.3.2991_11.peg

11. pyridoxine 5-phosphate oxidase (anaerboic, EC 1.4.3.5
   NAD+ + Pyridoxine 5-phosphate → H+ + NADH + Pyridoxal 5-phosphate  (cytosol)

12. 4-(phosphonooxy)threonine:NAD oxidoreductase
   NAD+ + O-Phospho-4-hydroxy-L-threonine ⇌ 3-Amino-2-oxopropyl phosphate + CO2 + NADH  (cytosol)
   Genes: ECMT8_RS04705

13. Pyridoxamine Kinase, EC 2.7.1.35
   ATP + Pyridoxamine → ADP + H+ + Pyridoxamine 5-phosphate  (cytosol)
   Genes: (ECMT8_RS11800 or ECMT8_RS07660 or WP_000789751.1) or (WP_000241660.1 or ECMT8_RS04935)

14. Pyridoxamine 5-Phosphate Oxidase, EC 1.4.3.5
   H2O + O2 + Pyridoxamine 5-phosphate → Hydrogen peroxide + Ammonium + Pyridoxal 5-phosphate  (cytosol)
   Genes: ECMT8_RS11790

15. Pyridoxine Kinase, EC 2.7.1.35
   ATP + Pyridoxine → ADP + H+ + Pyridoxine 5-phosphate  (cytosol)
   Genes: (WP_000789751.1 or ECMT8_RS07660 or ECMT8_RS11800) or (ECMT8_RS04935 or WP_000241660.1)